Pathway: Inositol phosphate metabolism - Streptococcus suis 05ZYH33 (serotype 2)
KEGG pathway ssu00562
Organism: Streptococcus suis 05ZYH33 (serotype 2) (Prokaryotes > Bacteria > Bacilli > Streptococcus)
Projected from a reference pathway through KEGG orthologs, so not all of it need apply to this organism.
Class: Metabolism > Carbohydrate metabolism

Reactions:
1D-myo-Inositol 3-phosphate => myo-Inositol. 1D-myo-Inositol 3-phosphate + H2O <=> myo-Inositol + Orthophosphate (R01187, EC 3.1.3.25). Catalysed by myo-inositol-1(or 4)-monophosphatase: SSU05_1109.
Inositol 1-phosphate => myo-Inositol. Inositol 1-phosphate + H2O <=> myo-Inositol + Orthophosphate (R01185, EC 3.1.3.25). Catalysed by myo-inositol-1(or 4)-monophosphatase: SSU05_1109.
Glycerone phosphate => D-Glyceraldehyde 3-phosphate. D-Glyceraldehyde 3-phosphate <=> Glycerone phosphate (R01015, EC 5.3.1.1). Catalysed by triosephosphate isomerase (TIM): SSU05_0531.
myo-Inositol 4-phosphate => myo-Inositol. myo-Inositol 4-phosphate + H2O <=> myo-Inositol + Orthophosphate (R01186, EC 3.1.3.25). Catalysed by myo-inositol-1(or 4)-monophosphatase: SSU05_1109.
